Pentose and glucuronate interconversions in Paraprevotella clara CAG:116
Subsystem of 1263095.0 (lanl/friendlyNets), a genome-scale metabolic model of Paraprevotella clara CAG:116. It holds 19 reactions and 15 genes.
The model file names no subsystems; reactions are grouped by the subsystem or pathway that their identifiers have in BiGG, VMH, KEGG or MetaCyc, so a group may be only a fragment of its pathway.

1. ATP:D-ribulose 5-phosphotransferase (rxn01114_c0), EC 2.7.1.16, 2.7.1.47
   D-Ribulose + ATP -> ADP + H+ + D-Ribulose5-phosphate  (cytosol)
   Genes: CCZ02705.1

2. 5-Dehydro-4-deoxy-D-glucuronate ketol-isomerase (rxn03043_c0), EC 5.3.1.17
   5-Dehydro-4-deoxy-D-glucuronate <-> 2,5-Diketo-3-deoxy-D-gluconate  (cytosol)
   Genes: CCZ00473.1

3. 2-Dehydro-3-deoxy-D-gluconate:NAD+ 5-oxidoreductase (rxn01124_c0), EC 1.1.1.125, 1.1.1.127
   2-keto-3-deoxygluconate + NAD <-> NADH + H+ + 2,5-Diketo-3-deoxy-D-gluconate  (cytosol)
   Genes: CCZ01043.1

4. L-Arabinose aldose-ketose-isomerase (rxn01292_c0), EC 5.3.1.4
   L-Arabinose <-> L-Ribulose  (cytosol)
   Genes: CCZ02706.1

5. ATP:L-ribulose 5-phosphotransferase (rxn01763_c0), EC 2.7.1.16
   ATP + L-Ribulose -> ADP + H+ + L-ribulose-5-phosphate  (cytosol)
   Genes: CCZ02705.1

6. L-ribulose-5-phosphate 4-epimerase (rxn04082_c0), EC 5.1.3.4
   L-ribulose-5-phosphate <-> D-Xylulose5-phosphate  (cytosol)
   Genes: CCZ02707.1

7. D-xylose aldose-ketose-isomerase (rxn01044_c0), EC 5.3.1.5
   Xylose <-> D-Lyxulose  (cytosol)
   Genes: CCZ01726.1

8. ATP:D-xylulose 5-phosphotransferase (rxn01199_c0), EC 2.7.1.17
   D-Lyxulose + ATP -> D-Xylulose5-phosphate + ADP + H+  (cytosol)
   Genes: CCZ01727.1

9. D-Galacturonate aldose-ketose-isomerase (rxn01457_c0), EC 5.3.1.12
   D-Galacturonate <-> D-Tagaturonate  (cytosol)
   Genes: CCZ03045.1

10. D-Altronate:NAD+ 3-oxidoreductase (rxn01857_c0), EC 1.1.1.58
   D-Altronate + NAD <-> NADH + H+ + D-Tagaturonate  (cytosol)
   Genes: CCZ02215.1

11. D-Galacturonate aldose-ketose-isomerase (rxn15293_c0), EC 5.3.1.12
   galacturonate <-> D-Tagaturonate  (cytosol)
   Genes: CCZ03045.1

12. D-altronate hydro-lyase (2-dehydro-3-deoxy-D-gluconate-forming) (rxn01122_c0), EC 4.2.1.7
   D-Altronate -> H2O + 2-keto-3-deoxygluconate  (cytosol)
   Genes: CCZ02214.1

13. D-Mannonate:NAD+ 5-oxidoreductase (rxn01775_c0), EC 1.1.1.57
   D-Mannonate + NAD <-> D-Fructuronate + NADH + H+  (cytosol)
   Genes: CCZ03040.1

14. D-glucuronate aldose-ketose-isomerase (rxn01080_c0), EC 5.3.1.12
   Glucuronate <-> D-Fructuronate  (cytosol)
   Genes: CCZ03045.1

15. D-mannonate hydro-lyase (rxn03885_c0), EC 4.2.1.8
   D-Mannonate -> H2O + 2-keto-3-deoxygluconate  (cytosol)
   Genes: CCZ03043.1

16. 2-dehydro-3-deoxy-D-pentonate glycolaldehyde-lyase (pyruvate-forming) (rxn01306_c0), EC 4.1.2.28
   Pyruvate + Glycolaldehyde -> 2-Dehydro-3-deoxy-D-xylonate  (cytosol)

17. 2-dehydro-3-deoxy-D-arabinonate hydro-lyase (2,5-dioxopentanoate-forming) (rxn16048_c0), EC 4.2.1.141
   2-Dehydro-3-deoxy-D-xylonate -> H2O + 2,5-Dioxopentanoate  (cytosol)

18. UTP:alpha-D-glucose-1-phosphate uridylyltransferase (rxn00213_c0), EC 2.7.7.9
   UTP + Glucose-1-phosphate -> PPi + UDP-glucose  (cytosol)

19. UDP-glucose:NAD+ 6-oxidoreductase (rxn00211_c0), EC 1.1.1.22
   UDP-glucose + H2O + 2 NAD <-> UDPglucuronate + 2 NADH + 3 H+  (cytosol)
   Genes: CCZ01524.1 or CCZ01383.1 or CCZ02163.1